One subsystem of agita_genomic (mishakula-group/Dechloromonas_agitata_GSM), a genome-scale metabolic model of an organism or community that the file does not name: 9 reactions and 1 gene.

1. Phosphatidylcholine 2-acylhydrolase, EC 3.1.1.4
   H2O-c0 + Lecithin-c0 <=> H+-c0 + Carboxylic acid-c0 + 2-Lysolecithin  (cytosol)
   Genes: NZ_KI912532_1_2505450_2504419
   KEGG R01313, R01315; MetaNetX MNXR106918

2. Plasmenylethanolamine 2-acylhydrolase, EC 3.1.1.4
   H2O-c0 + Plasmenylethanolamine <=> H+-c0 + Carboxylic acid-c0 + 1-Alkenylglycerophosphoethanolamine  (cytosol)
   Genes: NZ_KI912532_1_2505450_2504419
   KEGG R07379; MetaNetX MNXR111036

3. Plasmanylcholine 2-acylhydrolase, EC 3.1.1.4
   H2O-c0 + 1-Radyl-2-acyl-sn-glycero-3-phosphocholine <=> H+-c0 + Carboxylic acid-c0 + 1-Alkyl-sn-glycero-3-phosphocholine-c0  (cytosol)
   Genes: NZ_KI912532_1_2505450_2504419
   MetaNetX MNXR111044

4. Plasmenylcholine 2-acylhydrolase, EC 3.1.1.4
   H2O-c0 + Plasmenylcholine <=> H+-c0 + Carboxylic acid-c0 + 1-Alkenylglycerophosphocholine  (cytosol)
   Genes: NZ_KI912532_1_2505450_2504419
   KEGG R03107; MetaNetX MNXR107951

5. Plasmenylcholine 2-acylhydrolase, EC 3.1.1.4
   H2O-c0 + Plasmenylcholine <=> H+-c0 + Alkanate + 1-Alkenylglycerophosphocholine  (cytosol)
   Genes: NZ_KI912532_1_2505450_2504419
   KEGG R03107; MetaNetX MNXR107951

6. Phospholipase A2 (phosphatidate, n-C14:0) (periplasm), EC 3.1.1.4
   H2O-c0 + 1,2-ditetradecanoyl-sn-glycerol 3-phosphate-c0 => 2 H+-c0 + Myristic acid + 1-tetradecanoyl-sn-glycerol 3-phosphate-c0  (cytosol)
   Genes: NZ_KI912532_1_2505450_2504419

7. Phospholipase A2 (phosphatidate, n-C18:0) (periplasm), EC 3.1.1.4
   H2O-c0 + 1,2-dioctadecanoyl-sn-glycerol 3-phosphate-c0 => 2 H+-c0 + ocdca-c0 + 1-octadecanoyl-sn-glycerol 3-phosphate-c0  (cytosol)
   Genes: NZ_KI912532_1_2505450_2504419

8. Phospholipase A2 (phosphatidylglycerol, n-C12:0) (periplasm), EC 3.1.1.4
   H2O-c0 + Phosphatidylglycerol didodecanoyl => H+-c0 + ddca + 1-Acyl-sn-glycero-3-phosphoglycerol dodecanoyl  (cytosol)
   Genes: NZ_KI912532_1_2505450_2504419

9. Phospholipase A2 (phosphatidylglycerol, n-C14:0) (periplasm), EC 3.1.1.4
   H2O-c0 + Phosphatidylglycerol ditetradecanoyl => H+-c0 + Myristic acid + 1-Acyl-sn-glycero-3-phosphoglycerol tetradecanoyl  (cytosol)
   Genes: NZ_KI912532_1_2505450_2504419

Subsystem: alpha-linolenate metabolites biosynthesis